Cobra5gb1_test_2_1_04_06 (yanfenfu/model_5G): L-serine biosynthesis I
Organism: an organism or community that the file does not name
3 reactions and 3 genes.

reaction | equation | compartment | EC | gene rule | PMID
PGCD: phosphoglycerate dehydrogenase | NAD+ + 3-phospho-D-glycerate => H+ + NADH + 3-phospho-hydroxypyruvate | cytoplasm | 1.1.1.95 | METBU_RS0121050 | -
PSERT: phosphoserine transaminase | L-glutamate + 3-phospho-hydroxypyruvate => 2-oxoglutarate + 3-phospho-L-serine | cytoplasm | 2.6.1.52 | METBU_RS0100885 | -
PSP: phosphoserine phosphatase | H2O + 3-phospho-L-serine => phosphate + L-serine | cytoplasm | 3.1.3.3 | METBU_RS0121055 | -